Riboflavin metabolism in an organism or community that the file does not name
Subsystem of SRR9206363.asm1 (Gibbons-Lab/2021_microbiome_course_data), a genome-scale metabolic model of an organism or community that the file does not name. It holds 3 reactions and 4 genes.
The model file names no subsystems; reactions are grouped by the subsystem or pathway that their identifiers have in BiGG, VMH, KEGG or MetaCyc, so a group may be only a fragment of its pathway.

- FMN C17H19N4O9P + H2O -> Phosphate + Riboflavin C17H20N4O6 in the cytosol. Acid phosphatase (FMN) (EC 3.1.3.102, 3.1.3.2), encoded by k141_102_9 or k141_35_8.
- GTP + 3 H2O -> 2 5 Diamino 6 hydroxy 4 5 phosphoribosylamino pyrimidine + Formate + 2 H+ + Diphosphate in the cytosol. GTP cyclohydrolase II, encoded by k141_71_7.
- 2 5 Diamino 6 hydroxy 4 5 phosphoribosylamino pyrimidine + H2O + H+ -> 5-Amino-6-(5'-phosphoribosylamino)uracil + Ammonium in the cytosol. Diaminohydroxyphosphoribosylaminopyrimidine deaminase, encoded by k141_101_100.